Arginine and proline metabolism in Desulfurella acetivorans A63
Subsystem of KBase model GCF_000517565.1, a genome-scale metabolic model of Desulfurella acetivorans A63. It holds 18 reactions and 13 genes.
The model file names no subsystems; reactions are grouped by the subsystem or pathway that their identifiers have in BiGG, VMH, KEGG or MetaCyc, so a group may be only a fragment of its pathway.

- FAD + L-Proline <-> FADH2 + 1-Pyrroline-5-carboxylate in the cytosol. Proline dehydrogenase (EC 1.5.99.8), encoded by DESACE_RS02185.
- NADP + L-Proline <-> NADPH + 2 H+ + 1-Pyrroline-5-carboxylate in the cytosol. L-Proline:NADP+ 5-oxidoreductase (EC 1.5.1.2), encoded by DESACE_RS03680. KEGG R01251.
- NAD + L-Proline <-> NADH + 2 H+ + 1-Pyrroline-5-carboxylate in the cytosol. L-Proline:NAD+ 5-oxidoreductase (EC 1.5.1.2), encoded by DESACE_RS03680. KEGG R01248.
- 2-Oxoglutarate + N-Acetylornithine <-> L-Glutamate + 2-Acetamido-5-oxopentanoate in the cytosol. N2-Acetyl-L-ornithine:2-oxoglutarate aminotransferase (EC 2.6.1.11), encoded by DESACE_RS07135. KEGG R02283.
- ATP + L-Glutamate <-> ADP + L-Glutamyl 5-phosphate in the cytosol. ATP:L-glutamate 5-phosphotransferase (EC 2.7.2.11), encoded by DESACE_RS07070. KEGG R00239.
- NADPH + H+ + L-Glutamyl 5-phosphate -> NADP + Phosphate + L-Glutamate5-semialdehyde in the cytosol. L-glutamate-5-semialdehyde:NADP+ 5-oxidoreductase (phosphorylating) (EC 1.2.1.41), encoded by DESACE_RS07075. KEGG R03313.
- L-Glutamate5-semialdehyde -> H2O + H+ + 1-Pyrroline-5-carboxylate in the cytosol. L-glutamate 5-semialdehyde dehydratase (spontaneous), no gene assigned. KEGG R03314.
- H2O + NAD + L-Glutamate5-semialdehyde -> NADH + L-Glutamate + 2 H+ in the cytosol. L-Glutamate 5-semialdehyde:NAD+ oxidoreductase (EC 1.2.1.88, 1.5.1.12), encoded by DESACE_RS02190. KEGG R00245.
- Acetyl-CoA + L-Glutamate -> CoA + H+ + N-Acetyl-L-glutamate in the cytosol. Acetyl-CoA:L-glutamate N-acetyltransferase (EC 2.3.1.1), encoded by DESACE_RS01590. KEGG R00259.
- L-Glutamate + N-Acetylornithine <-> Ornithine + N-Acetyl-L-glutamate in the cytosol. N2-Acetyl-L-ornithine:L-glutamate N-acetyltransferase (EC 2.3.1.35), encoded by DESACE_RS01590. KEGG R02282.
- Ornithine + Carbamoylphosphate -> Phosphate + H+ + Citrulline in the cytosol. Carbamoyl-phosphate:L-ornithine carbamoyltransferase (EC 2.1.3.3), encoded by DESACE_RS03865. KEGG R01398.
- Ornithine + H+ -> CO2 + Putrescine in the cytosol. L-ornithine carboxy-lyase (putrescine-forming) (EC 4.1.1.17), no gene assigned. KEGG R00670.
- ATP + N-Acetyl-L-glutamate <-> ADP + n-acetylglutamyl-phosphate in the cytosol. ATP:N-acetyl-L-glutamate 5-phosphotransferase (EC 2.7.2.8), encoded by DESACE_RS07690. KEGG R02649.
- NADPH + H+ + n-acetylglutamyl-phosphate -> NADP + Phosphate + 2-Acetamido-5-oxopentanoate in the cytosol. N-acetyl-L-glutamate-5-semialdehyde:NADP+ 5-oxidoreductase (phosphrylating) (EC 1.2.1.38), encoded by DESACE_RS01585. KEGG R03443.
- FAD + trans-4-Hydroxy-L-proline <-> FADH2 + 3-Hydroxy-L-1-pyrroline-5-carboxylate in the cytosol. trans-4-Hydroxy-L-proline:(acceptor) oxidoreductase (EC 1.5.-.-), encoded by DESACE_RS02185. KEGG R03295.
- H2O + Agmatine -> Urea + Putrescine in the cytosol. Agmatine amidinohydrolase (EC 3.5.3.11), encoded by DESACE_RS05605. KEGG R01157.
- H2O + NADP + 4-Aminobutanal -> NADPH + 2 H+ + GABA in the cytosol. 4-Aminobutyraldehyde:NAD+ oxidoreductase (EC 1.2.1.3), encoded by DESACE_RS06130 and DESACE_RS08825. KEGG R01986.
- H2O + NAD + 4-Aminobutanal -> NADH + 2 H+ + GABA in the cytosol. 4-aminobutanal:NAD+ 1-oxidoreductase (EC 1.2.1.-, 1.2.1.19, 1.2.1.3), encoded by DESACE_RS06130 and DESACE_RS08825. KEGG R02549.